1262872.0 (lanl/friendlyNets): Fatty acid biosynthesis
Organism: Dorea sp. CAG:105
23 reactions and 11 genes.
The model file names no subsystems; reactions are grouped by the subsystem or pathway that their identifiers have in BiGG, VMH, KEGG or MetaCyc, so a group may be only a fragment of its pathway.

1. (3R)-3-Hydroxybutanoyl-[acyl-carrier-protein] hydro-lyase (rxn05334_c0), EC 2.3.1.85, 2.3.1.86, 4.2.1.58
   (R)-3-Hydroxyoctanoyl-[acyl-carrier protein] ⇌ (2E)-Octenoyl-[acp] + H2O  (cytosol)
   Genes: CCX75079.1

2. (3R)-3-Hydroxybutanoyl-[acyl-carrier-protein] hydro-lyase (rxn05329_c0), EC 4.2.1.58
   (R)-3-Hydroxybutanoyl-[acyl-carrier protein] ⇌ But-2-enoyl-[acyl-carrier protein] + H2O  (cytosol)
   Genes: CCX75079.1

3. (3R)-3-Hydroxypalmitoyl-[acyl-carrier-protein] hydro-lyase (rxn05335_c0), EC 2.3.1.85, 2.3.1.86, 4.2.1.59
   HMA ⇌ (2E)-Tetradecenoyl-[acp] + H2O  (cytosol)
   Genes: CCX75079.1

4. (3R)-3-Hydroxypalmitoyl-[acyl-carrier-protein]:NADP+ oxidoreductase (rxn05336_c0), EC 1.1.1.100, 2.3.1.85, 2.3.1.86
   R-3-hydroxypalmitoyl-acyl-carrierprotein- + NADP ⇌ 3-oxohexadecanoyl-acp + NADPH  (cytosol)
   Genes: CCX73940.1 or CCX75074.1

5. (3R)-3-Hydroxydodecanoyl-[acyl-carrier-protein]:NADP+ oxidoreductase (rxn05340_c0), EC 1.1.1.100, 2.3.1.85, 2.3.1.86
   D-3-Hydroxydodecanoyl-[acp] + NADP ⇌ NADPH + 3-oxododecanoyl-acp  (cytosol)
   Genes: CCX73940.1 or CCX75074.1

6. (3R)-3-Hydroxydecanoyl-[acyl-carrier-protein]:NADP+ oxidoreductase (rxn05338_c0), EC 1.1.1.100, 2.3.1.85, 2.3.1.86
   (R)-3-Hydroxydecanoyl-[acyl-carrier protein] + NADP ⇌ 3-oxodecanoyl-acp + NADPH + H+  (cytosol)
   Genes: CCX73940.1 or CCX75074.1

7. (3R)-3-Hydroxyhexanoyl-[acyl-carrier-protein]:NADP+ oxidoreductase (rxn05337_c0), EC 1.1.1.100, 2.3.1.85, 2.3.1.86
   D-3-Hydroxyhexanoyl-[acp] + NADP ⇌ NADPH + 3-Oxohexanoyl-[acp]  (cytosol)
   Genes: CCX73940.1 or CCX75074.1

8. (3R)-3-Hydroxybutanoyl-[acyl-carrier-protein] hydro-lyase (rxn05330_c0), EC 2.3.1.85, 2.3.1.86, 4.2.1.58
   D-3-Hydroxyhexanoyl-[acp] ⇌ (2E)-Hexenoyl-[acp] + H2O  (cytosol)
   Genes: CCX75079.1

9. (3R)-3-Hydroxybutanoyl-[acyl-carrier protein]:NADP+ oxidoreductase (rxn05339_c0), EC 1.1.1.100, 2.3.1.85, 2.3.1.86
   NADP + (R)-3-Hydroxybutanoyl-[acyl-carrier protein] ⇌ NADPH + Acetoacetyl-ACP  (cytosol)
   Genes: CCX73940.1 or CCX75074.1

10. (3R)-3-Hydroxytetradecanoyl-[acyl-carrier-protein]:NADP+ oxidoreductase (rxn05342_c0), EC 1.1.1.100, 2.3.1.85, 2.3.1.86
   NADP + HMA ⇌ NADPH + 3-oxotetradecanoyl-acp  (cytosol)
   Genes: CCX73940.1 or CCX75074.1

11. (3R)-3-Hydroxybutanoyl-[acyl-carrier-protein] hydro-lyase (rxn05331_c0), EC 2.3.1.85, 2.3.1.86, 4.2.1.58
   D-3-Hydroxydodecanoyl-[acp] ⇌ (2E)-Dodecenoyl-[acp] + H2O  (cytosol)
   Genes: CCX75079.1

12. Acetyl-CoA:carbon-dioxide ligase (ADP-forming) (rxn00533_c0), EC 6.4.1.2
   ATP + Acetyl-CoA + H2CO3 → ADP + Phosphate + H+ + Malonyl-CoA  (cytosol)
   Genes: CCX73829.1 or CCX73829.1 or CCX75081.1 or CCX73827.1

13. Malonyl-CoA:[acyl-carrier-protein] S-malonyltransferase (rxn05465_c0), EC 2.3.1.39, 2.3.1.85, 2.3.1.86
   H+ + Malonyl-CoA + ACP ⇌ CoA + Malonyl-acyl-carrierprotein-  (cytosol)
   Genes: CCX73764.1 or CCX75069.1 or CCX75071.1

14. butyryl-[acyl-carrier protein]:malonyl-[acyl-carrier-protein] C-acyltransferase (decarboxylating) (rxn05346_c0), EC 2.3.1.179, 2.3.1.180, 2.3.1.41
   Butyryl-ACP + Malonyl-acyl-carrierprotein- → 3-Oxohexanoyl-[acp] + CO2 + ACP  (cytosol)
   Genes: CCX75076.1

15. acetyl-CoA:[acyl-carrier-protein] S-acetyltransferase (rxn05349_c0), EC 2.3.1.179, 2.3.1.180, 2.3.1.38
   Acetyl-CoA + ACP ⇌ CoA + Acetyl-ACP  (cytosol)
   Genes: CCX73764.1 or CCX75069.1

16. Acyl-[acyl-carrier-protein]:malonyl-[acyl-carrier-protein] C-acyltransferase (decarboxylating) (rxn05347_c0), EC 2.3.1.179, 2.3.1.180, 2.3.1.41
   Acetyl-ACP + Malonyl-acyl-carrierprotein- → CO2 + Acetoacetyl-ACP + ACP  (cytosol)
   Genes: CCX75076.1

17. hexanoyl-[acyl-carrier protein]:malonyl-[acyl-carrier-protein] C-acyltransferase (decarboxylating) (rxn05350_c0), EC 2.3.1.179, 2.3.1.180, 2.3.1.41
   Hexanoyl-ACP + H+ + Malonyl-acyl-carrierprotein- → 3-oxooctanoyl-acp + CO2 + ACP  (cytosol)
   Genes: CCX75076.1

18. (3R)-3-Hydroxyoctanoyl-[acyl-carrier-protein]:NADP+ oxidoreductase (rxn05341_c0), EC 1.1.1.100, 2.3.1.85, 2.3.1.86
   NADP + (R)-3-Hydroxyoctanoyl-[acyl-carrier protein] ⇌ NADPH + H+ + 3-oxooctanoyl-acp  (cytosol)
   Genes: CCX73940.1 or CCX75074.1

19. FabH (rxn08766_c0), EC 2.3.1.180
   Acetyl-CoA + Malonyl-acyl-carrierprotein- → Acetoacetyl-ACP + CoA + CO2  (cytosol)
   Genes: CCX75068.1

20. Decanoyl-[acyl-carrier protein]:malonyl-[acyl-carrier-protein] C-acyltransferase (decarboxylating) (rxn05348_c0), EC 2.3.1.179, 2.3.1.180, 2.3.1.41
   Decanoyl-ACP + Malonyl-acyl-carrierprotein- → 3-oxododecanoyl-acp + CO2 + ACP  (cytosol)
   Genes: CCX75076.1

21. dodecanoyl-[acyl-carrier-protein]:malonyl-[acyl-carrier-protein] C-acyltransferase (decarboxylating) (rxn05345_c0), EC 2.3.1.179, 2.3.1.180, 2.3.1.41
   Dodecanoyl-ACP + Malonyl-acyl-carrierprotein- → 3-oxotetradecanoyl-acp + CO2 + ACP  (cytosol)
   Genes: CCX75076.1

22. Tetradecanoyl-[acyl-carrier protein]:malonyl-[acyl-carrier-protein] C-acyltransferase (decarboxylating) (rxn05344_c0), EC 2.3.1.179, 2.3.1.180, 2.3.1.41
   Myristoyl-ACP + Malonyl-acyl-carrierprotein- → CO2 + 3-oxohexadecanoyl-acp + ACP  (cytosol)
   Genes: CCX75076.1

23. Octanoyl-[acyl-carrier protein]:malonyl-[acyl-carrier-protein] C-acyltransferase (decarboxylating) (rxn05343_c0), EC 2.3.1.179, 2.3.1.180, 2.3.1.41
   Octanoyl-ACP + Malonyl-acyl-carrierprotein- → CO2 + 3-oxodecanoyl-acp + ACP  (cytosol)
   Genes: CCX75076.1